One subsystem of filtered-Reactions.tbl (DriesClose/Validation-PaRMMoSaHN), a genome-scale metabolic model of an organism or community that the file does not name: 3 reactions and 7 genes.

1. Acetyl-CoA:acetyl-CoA C-acetyltransferase, EC 2.3.1.16, 2.3.1.9
   2 Acetyl-CoA <=> CoA + Acetoacetyl-CoA  (cytosol)
   Genes: HFBJIN_02335 or HFBJIN_18645

2. Butanoyl-CoA:acetoacetate CoA-transferase, EC 2.8.3.9
   Butyryl-CoA + Acetoacetate <=> Acetoacetyl-CoA + Butyrate  (cytosol)
   Genes: (HFBJIN_13680 or HFBJIN_15120 or HFBJIN_19625) and (HFBJIN_15125 or HFBJIN_19620)

3. butanoyl-CoA:acetyl-CoA C-butanoyltransferase, EC 2.3.1.9, 2.3.1.16
   Acetyl-CoA + Butyryl-CoA <=> CoA + 3-Oxohexanoyl-CoA  (cytosol)
   Genes: HFBJIN_02335 or HFBJIN_18645

Subsystem: acetoacetate degradation (to acetyl CoA)